One subsystem of AGORA2 Campylobacter jejuni subsp jejuni 1854, a genome-scale metabolic model of Campylobacter jejuni subsp jejuni 1854, version 2.01: 3 reactions and 7 genes.

- acyl carrier protein + Acetyl-CoA <-> Acetyl-ACP + CoA in the cytosol. Acetyl Coenzyme A Acp Transacylase (EC 2.3.1.38), encoded by (CJE77_RS08030 or CJE77_RS06490) and CJE77_RS05045. MetaNetX MNXR35617.
- acyl carrier protein + Malonyl-CoA <-> CoA + Malonyl-[acyl-carrier protein] in the cytosol. Malonyl Coenzyme A-Acp Transacylase (EC 2.3.1.85), encoded by CJE77_RS01305 or WP_002928541.1. MetaNetX MNXR35619.
- O2 + Palmitoyl-CoA (n-C16:0CoA) + All-trans-Retinol -> Retinyl Palmitate + CoA + H2O in the cytosol. Palmitoyl-CoA:retinol O-acyltransferase, encoded by CJE77_RS03800 or WP_002858635.1.

Subsystem: Fatty acid oxidation